Pyrimidine catabolism in Escherichia coli DEC4D
Subsystem of AGORA2 Escherichia coli DEC4D, a genome-scale metabolic model of Escherichia coli DEC4D, version 2.01. It holds 16 reactions and 18 genes.

- 2-Deoxy-5-hydroxymethylcytidine-5-diphosphate + ATP <=> 2-Deoxy-5-hydroxymethylcytidine-5-triphosphate + ADP in the cytosol. ATP:2-deoxy-5-hydroxymethylcytidine-5-diphosphate phosphotransferase, encoded by WP_000963837.1.
- cytosine + Water + proton => Ammonium + uracil in the cytosol. Cytosine Deaminase (EC 3.5.4.1), encoded by WP_001301830.1 or BC60_RS23290.
- hydrogenphosphate + Uridine <=> alpha-D-Ribose 1-phosphate + uracil in the cytosol. Pyrimidine-Nucleoside Phosphorylase (Uracil) (EC 2.4.2.2, 2.4.2.3), encoded by WP_000045180.1 or BC60_RS03545.
- dCTP + 2 Water => dUMP + Ammonium + Diphosphate in the cytosol. dCTP aminohydrolase (dUMP-forming), encoded by BC60_RS12215 or WP_000553550.1.
- dUMP + Water => Deoxyuridine + hydrogenphosphate in the cytosol. 5-Nucleotidase (dUMP) (EC 3.1.3.5, 3.1.3.89), encoded by BC60_RS22595 or BC60_RS09215.
- 5,6-dihydrouracil + Water => N-carbamoyl-beta-alaninate + proton in the cytosol. Dihydropyrimidinase (5, 6-Dihydrouracil) (EC 3.5.2.2), encoded by BC60_RS02120.
- 5,6-dihydrothymine + Water => 3-Ureidoisobutyrate + proton in the cytosol. Dihydropyrimidinase (Dihydrothymine) (EC 3.5.2.2), encoded by BC60_RS02120.
- dUTP + Water => dUMP + proton + Diphosphate in the cytosol. DUTP Diphosphatase (EC 3.6.1.-, 3.6.1.23, 3.6.1.9), encoded by (WP_000976070.1 or BC60_RS04695) or (WP_001281927.1 or BC60_RS07635 or WP_001301859.1).
- 5-Methylcytosine + Water + proton => Ammonium + Thymine in the cytosol. 5-Methylcytosine aminohydrolase (EC 3.5.4.1), encoded by BC60_RS23290 or WP_001301830.1.
- hydrogenphosphate + Thymidine <=> 2-Deoxy-D-ribose 1-phosphate + Thymine in the cytosol. Thymidine Phosphorylase (EC 2.4.2.2, 2.4.2.4), encoded by WP_000477811.1 or BC60_RS01095.
- Water + UMP => hydrogenphosphate + Uridine in the cytosol. 5-Nucleotidase (UMP) (EC 3.1.3.5), encoded by BC60_RS22595.
- dCMP + Water => Deoxycytidine + hydrogenphosphate in the cytosol. 5-Nucleotidase (dCMP) (EC 3.1.3.5, 3.1.3.89), encoded by BC60_RS22595.
- Deoxycytidine + Water + proton => Deoxyuridine + Ammonium in the cytosol. Deoxycytidine Deaminase (EC 3.5.4.5), encoded by (WP_000553550.1 or BC60_RS12215) or BC60_RS22340.
- CMP + Water => Cytidine + hydrogenphosphate in the cytosol. 5-Nucleotidase (CMP) (EC 3.1.3.5, 3.1.3.91), encoded by BC60_RS22595.
- Cytidine + Water + proton => Ammonium + Uridine in the cytosol. Cytidine Deaminase (EC 3.5.4.5), encoded by (WP_000553550.1 or BC60_RS12215) or BC60_RS22340.
- dTMP + Water => hydrogenphosphate + Thymidine in the cytosol. 5-Nucleotidase (dTMP) (EC 3.1.3.35, 3.1.3.5, 3.1.3.89), encoded by BC60_RS22595.

Genes: WP_000963837.1, WP_001301830.1, BC60_RS23290, WP_000553550.1, BC60_RS12215, BC60_RS22340, BC60_RS02120, WP_000976070.1, BC60_RS04695, WP_001281927.1, BC60_RS07635, WP_001301859.1, BC60_RS22595, BC60_RS09215, WP_000045180.1, BC60_RS03545, WP_000477811.1, BC60_RS01095